ethylmalonyl-CoA pathway in an organism or community that the file does not name
Subsystem of ecoli_k12_genome (kshitijtandon/fisabio-gapseq-workshop), a genome-scale metabolic model of an organism or community that the file does not name. It holds 6 reactions and 7 genes.

- 2 Acetyl-CoA ⇌ CoA + Acetoacetyl-CoA in the cytosol. Acetyl-CoA:acetyl-CoA C-acetyltransferase (EC 2.3.1.16, 2.3.1.9), encoded by NP_415915.1 or NP_416728.1 or NP_416844.1 or NP_417321.2 or YP_026272.1. KEGG R00238; MetaNetX MNXR95194.
- Acetyl-CoA + Butyryl-CoA ⇌ CoA + 3-Oxohexanoyl-CoA in the cytosol. butanoyl-CoA:acetyl-CoA C-butanoyltransferase (EC 2.3.1.16, 2.3.1.9), encoded by NP_415915.1 or NP_416728.1 or NP_416844.1 or NP_417321.2 or YP_026272.1. KEGG R01177; MetaNetX MNXR95196.
- ATP + CoA + L-Malate → Phosphate + ADP + Malyl-CoA in the cytosol. (S)-Malate:CoA ligase (ADP-forming) (EC 6.2.1.9), encoded by NP_415256.1 and NP_415257.1. KEGG R01256; MetaNetX MNXR106887.
- (S)-3-Hydroxybutyryl-CoA ⇌ H2O + Crotonyl-CoA in the cytosol. (S)-3-Hydroxybutanoyl-CoA hydro-lyase (EC 4.2.1.55), no gene assigned. KEGG R03026; MetaNetX MNXR97883.
- (R)-3-Hydroxybutanoyl-CoA ⇌ H2O + Crotonyl-CoA in the cytosol. (3R)-3-Hydroxybutanoyl-CoA hydro-lyase (EC 4.2.1.55), no gene assigned. KEGG R03027; MetaNetX MNXR107898.
- H2O + H+ + Crotonyl-CoA ⇌ 3-Hydroxybutanoyl-CoA in the cytosol. rxn03874 (EC 4.2.1.55), no gene assigned. KEGG R05595; MetaNetX MNXR109706.